Phospholipid Biosynthesis CL(10:0/10:0/10:0/10:0) (SMP0552265)

Organism: Paraprevotella xylaniphila YIT 11841
Category: Metabolite Pathway / Metabolic
Propagated by homology from SMP0001758

Summary:
Phospholipids are membrane components in E. coli. The major phospholipids of E. coli are phosphatidylethanolamine, phosphatidylglycerol, and cardiolipin. All phospholipids contain sn-glycerol-3-phosphate esterified with fatty acids at the sn-1 and sn-2 positions. The reaction starts from a glycerone phosphate (dihydroxyacetone phosphate) produced in glycolysis. The glycerone phosphate is transformed into an sn-glycerol 3-phosphate (glycerol 3 phosphate) by NADPH-driven glycerol-3-phosphate dehydrogenase. sn-Glycerol 3-phosphate is transformed to a 1-acyl-sn-glycerol 3-phosphate (lysophosphatidic acid). This can be achieved by an sn-glycerol-3-phosphate acyltransferase that interacts either with a long-chain acyl-CoA or with an acyl-[acp]. The 1-acyl-sn-glycerol 3-phosphate is transformed into a 1,2-diacyl-sn-glycerol 3-phosphate (phosphatidic acid) through a 1-acylglycerol-3-phosphate O-acyltransferase. This compound is then converted into a CPD-diacylglycerol through a CTP phosphatidate cytididyltransferase. CPD-diacylglycerol can be transformed either into an L-1-phosphatidylserine or an L-1-phosphatidylglycerol-phosphate through a phosphatidylserine synthase or a phosphatidylglycerophosphate synthase, respectively. The L-1-phosphatidylserine transforms into L-1-phosphatidylethanolamine through a phosphatidylserine decarboxylase. On the other hand, L-1-phosphatidylglycerol-phosphate gets transformed into an L-1-phosphatidyl-glycerol through a phosphatidylglycerophosphatase. These 2 products combine to produce a cardiolipin and an ethanolamine. The L-1 phosphatidyl-glycerol can also interact with cardiolipin synthase resulting in a glycerol and a cardiolipin.